Path2Models BMID000000141039: Aminobenzoate degradation
Organism: Agrobacterium sp. (strain H13-3)
10 reactions and 16 genes.
The model assigns no subsystems; reactions are grouped by the KEGG pathway of their KEGG reaction, so a group may be only a fragment of its pathway. Arrows are two-way because the pipeline did not curate directions.

1. (S)-3-Hydroxybutanoyl-CoA hydro-lyase, EC 4.2.1.-, 4.2.1.116, 4.2.1.17, 4.2.1.55
   H2O + crotonoyl-CoA(4-) ⇌ (S)-3-hydroxybutanoyl-CoA(4-)  (intracellular)
   Genes: AGROH133_03485 or AGROH133_03804 or AGROH133_11679 or MetaCyc_GH59_2178_MONOMER or MetaCyc_GH59_2179_MONOMER
   KEGG R03026

2. 2,3-dihydroxybenzoate carboxy-lyase, EC 4.1.1.46
   H(+) + 2,3-dihydroxybenzoate ⇌ CO(2) + catechol  (intracellular)
   Genes: AGROH133_08584 or MetaCyc_GH59_2469_MONOMER
   KEGG R00821

3. Anthranilate,NADH:oxygen oxidoreductase (1,2-hydroxylating, deaminating, decarboxylating), EC 1.14.12.1
   3 H(+) + NADH(2-) + anthranilate + dioxygen ⇌ CO(2) + NH4(+) + catechol + NAD(+)  (intracellular)
   Genes: AGROH133_05000
   KEGG R00823

4. Anthranilate,NADPH:oxygen oxidoreductase (1,2-hydroxylating, deaminating, decarboxylating), EC 1.14.12.1
   3 H(+) + anthranilate + dioxygen + NADPH ⇌ CO(2) + NH4(+) + catechol + NADP(+)  (intracellular)
   Genes: AGROH133_05000
   KEGG R00825

5. Acylamide aminohydrolase, EC 3.5.1.13, 3.5.1.4, 3.5.5.1
   H2O + benzamide ⇌ NH4(+) + benzoate  (intracellular)
   Genes: AGROH133_14248
   KEGG R05590

6. vanillate:oxygen oxidoreductase (demethylating), EC 1.14.13.82
   H2O + 3,4-dihydroxybenzoate + formaldehyde + NAD(+) ⇌ H(+) + NADH(2-) + dioxygen + vanillate  (intracellular)
   Genes: AGROH133_08645 or MetaCyc_GH59_2498_MONOMER
   KEGG R05274

7. vanillin:NAD oxidoreductase, EC 1.2.1.67
   H2O + vanillin + NAD(+) ⇌ 2 H(+) + NADH(2-) + vanillate  (intracellular)
   Genes: MetaCyc_GH59_2981_MONOMER
   KEGG R05699

8. R07668, EC 2.1.1.-
   H(+) + cob(I)alamin + vanillate ⇌ 3,4-dihydroxybenzoate + Methylcobalamin  (intracellular)
   Genes: AGROH133_08645
   KEGG R07668

9. RXN-2.c, EC 2.1.1.-
   3,4-dihydroxybenzoate + 5-methyltetrahydrofolate(2-) ⇌ (6S)-5,6,7,8-tetrahydrofolate + vanillate  (intracellular)
   Genes: AGROH133_08645
   KEGG R10136

10. mandelate racemase, EC 5.1.2.2
   (S)-mandelate ⇌ (R)-mandelate  (intracellular)
   Genes: MetaCyc_GH59_261_MONOMER or MetaCyc_GH59_1611_MONOMER or MetaCyc_GH59_4280_MONOMER or MetaCyc_GH59_2776_MONOMER
   KEGG R03791